Threonine and Lysine Metabolism in Pseudomonas aeruginosa PAO1
Subsystem of pair1_20-130GAP (csiro/PLUM), a genome-scale metabolic model of Pseudomonas aeruginosa PAO1. It holds 13 reactions and 16 genes.
The model file names no subsystems; reactions are grouped by the subsystem or pathway that their identifiers have in BiGG, VMH, KEGG or MetaCyc, so a group may be only a fragment of its pathway.

1. aspartate kinase (ASPK), EC 2.7.2.4
   L-Aspartate + ATP <-> 4-Phospho-L-aspartate + ADP  (cytosol)
   Genes: lysC

2. aspartate-semialdehyde dehydrogenase (ASAD), EC 1.2.1.11
   L-Aspartate 4-semialdehyde + NADP+ + Phosphate <-> 4-Phospho-L-aspartate + H+ + NADPH  (cytosol)
   Genes: PA3116 or asd

3. dihydrodipicolinate reductase (NADPH) (DHDPRy), EC 1.3.1.26
   2,3-Dihydrodipicolinate + H+ + NADPH -> NADP+ + 2,3,4,5-Tetrahydrodipicolinate  (cytosol)
   Genes: dapB

4. tetrahydropicolinate succinylase (THDPS), EC 2.3.1.117
   H2O + Succinyl-CoA + 2,3,4,5-Tetrahydrodipicolinate -> CoA + N-Succinyl-2-L-amino-6-oxoheptanedioate  (cytosol)
   Genes: dapD

5. succinyldiaminopimelate transaminase (SDPTA), EC 2.6.1.17
   2-Oxoglutarate + N-Succinyl-LL-2,6-diaminoheptanedioate <-> L-Glutamate + N-Succinyl-2-L-amino-6-oxoheptanedioate  (cytosol)
   Genes: PA3659

6. homoserine dehydrogenase (NADPH) (HSDy), EC 1.1.1.3
   L-Homoserine + NADP+ <-> L-Aspartate 4-semialdehyde + H+ + NADPH  (cytosol)
   Genes: hom

7. homoserine kinase (HSK), EC 2.7.1.39
   ATP + L-Homoserine -> ADP + H+ + O-Phospho-L-homoserine  (cytosol)
   Genes: thrB or thrH

8. threonine synthase (THRS), EC 4.2.3.1
   H2O + O-Phospho-L-homoserine -> Phosphate + L-Threonine  (cytosol)
   Genes: thrC

9. threonine aldolase (THRA), EC 4.1.2.48, 4.1.2.5
   L-Threonine <-> Acetaldehyde + Glycine  (cytosol)
   Genes: ltaA or PA0902

10. succinyl-diaminopimelate desuccinylase (SDPDS), EC 3.5.1.18
   H2O + N-Succinyl-LL-2,6-diaminoheptanedioate -> LL-2,6-Diaminoheptanedioate + Succinate  (cytosol)
   Genes: dapE

11. diaminopimelate epimerase (DAPE), EC 5.1.1.7
   LL-2,6-Diaminoheptanedioate <-> meso-2,6-Diaminoheptanedioate  (cytosol)
   Genes: dapF

12. diaminopimelate decarboxylase (DAPDC), EC 4.1.1.20
   meso-2,6-Diaminoheptanedioate + H+ -> CO2 + L-Lysine  (cytosol)
   Genes: lysA

13. lysine decarboxylase (LYSDC), EC 4.1.1.18
   H+ + L-Lysine -> 1,5-Diaminopentane + CO2  (cytosol)
   Genes: ldcA

Genes: PA3116, asd, lysC, lysA, dapF, dapB, hom, thrB, thrH, ldcA, dapE, PA3659, dapD, ltaA, PA0902, thrC